Pyrimidine synthesis in Bacillus cereus BAG3X2 2
Subsystem of AGORA2 Bacillus cereus BAG3X2 2, a genome-scale metabolic model of Bacillus cereus BAG3X2 2, version 2.01. It holds 21 reactions and 21 genes.

1. Carbamoyl-Phosphate Synthase (Glutamine-Hydrolysing), EC 6.3.5.5
   2 ATP + L-glutamine + H2O + Bicarbonate => 2 ADP + Carbamoyl phosphate + L-glutamate + 2 H+ + phosphate  (cytosol)
   Genes: 1053184.3.3781_1.peg or 1053184.3.3782_4.peg
   Rhea 18636; KEGG R00575; MetaNetX MNXR96485

2. aspartate carbamoyltransferase, EC 2.1.3.2
   L-aspartate + Carbamoyl phosphate => N-Carbamoyl-L-aspartate + H+ + phosphate  (cytosol)
   Genes: 1053184.3.3784_5.peg
   Rhea 20016; KEGG R01397; MetaNetX MNXR96080

3. Dihydroorotase, EC 3.5.2.3
   (S)-dihydroorotate + H2O <=> N-Carbamoyl-L-aspartate + H+  (cytosol)
   Genes: 1053184.3.3783_6.peg
   Rhea 24299; KEGG R01993; MetaNetX MNXR97428

4. CTP Synthase (Glutamine), EC 6.3.4.2
   ATP + L-glutamine + H2O + UTP => ADP + CTP + L-glutamate + 2 H+ + phosphate  (cytosol)
   Genes: 1053184.3.5215_19.peg
   Rhea 26429; KEGG R00573; MetaNetX MNXR96945

5. Orotidine-5-phosphate pyrophosphate phosphoribosyltransferase, EC 2.4.2.10
   Orotate + 5-Phospho-alpha-D-ribose 1-diphosphate => Orotidine 5-phosphate + Diphosphate  (cytosol)
   Genes: 1053184.3.3777_13.peg
   MetaNetX MNXR69599

6. Orotidine-5-Phosphate Decarboxylase, EC 4.1.1.23
   H+ + Orotidine 5-phosphate => CO2 + UMP  (cytosol)
   Genes: 1053184.3.3778_14.peg
   Rhea 11599; KEGG R00965; MetaNetX MNXR102190

7. Uridine Kinase (ATP:Uridine), EC 2.7.1.213, 2.7.1.48
   ATP + Uridine => ADP + H+ + UMP  (cytosol)
   Genes: IE5_RS21535 or (WP_000106112.1 or IE5_RS14475 or WP_001080555.1 or WP_000537078.1 or IE5_RS14800)
   KEGG R00964; MetaNetX MNXR105162

8. cytidine kinase (dCTP:Cytidine), EC 2.7.1.48
   Cytidine + dCTP => CMP + dCDP + H+  (cytosol)
   Genes: IE5_RS21535
   MetaNetX MNXR73903

9. cytidine kinase (dUTP:Cytidine), EC 2.7.1.48
   Cytidine + dUTP => CMP + dUDP + H+  (cytosol)
   Genes: IE5_RS21535
   MetaNetX MNXR73904

10. cytidine kinase (dATP:Cytidine), EC 2.7.1.48
   Cytidine + dATP => CMP + dADP + H+  (cytosol)
   Genes: IE5_RS21535
   MetaNetX MNXR59265

11. cytidine kinase (dGTP:Cytidine), EC 2.7.1.48
   Cytidine + dGTP => CMP + dGDP + H+  (cytosol)
   Genes: IE5_RS21535
   MetaNetX MNXR73843

12. cytidine kinase (dTTP:Cytidine), EC 2.7.1.48
   Cytidine + dTTP => CMP + dTDP + H+  (cytosol)
   Genes: IE5_RS21535
   MetaNetX MNXR73844

13. uridine kinase (GTP:Uridine), EC 2.7.1.48
   GTP + Uridine => GDP + H+ + UMP  (cytosol)
   Genes: IE5_RS21535 or (IE5_RS14800 or WP_000537078.1 or IE5_RS14475 or WP_001080555.1 or WP_000106112.1)
   KEGG R00968; MetaNetX MNXR105163

14. uridine kinase (ITP:Uridine), EC 2.7.1.48
   ITP(3-) + Uridine => H+ + IDP(3-) + UMP  (cytosol)
   Genes: IE5_RS21535 or (WP_000537078.1 or IE5_RS14800 or WP_000106112.1 or IE5_RS14475 or WP_001080555.1)
   KEGG R00970; MetaNetX MNXR105164

15. uridine kinase (UTP:Uridine), EC 2.7.1.48
   Uridine + UTP => H+ + UDP + UMP  (cytosol)
   Genes: IE5_RS21535
   MetaNetX MNXR73712

16. uridine kinase (dCTP:Uridine), EC 2.7.1.48
   dCTP + Uridine => dCDP + H+ + UMP  (cytosol)
   Genes: IE5_RS21535
   MetaNetX MNXR73895

17. uridine kinase (dUTP:Uridine), EC 2.7.1.48
   dUTP + Uridine => dUDP + H+ + UMP  (cytosol)
   Genes: IE5_RS21535
   MetaNetX MNXR73896

18. uridine kinase (dATP:Uridine), EC 2.7.1.48
   dATP + Uridine => dADP + H+ + UMP  (cytosol)
   Genes: IE5_RS21535
   MetaNetX MNXR59266

19. uridine kinase (dGTP:Uridine), EC 2.7.1.48
   dGTP + Uridine => dGDP + H+ + UMP  (cytosol)
   Genes: IE5_RS21535
   MetaNetX MNXR73814

20. uridine kinase (dTTP:Uridine), EC 2.7.1.48
   dTTP + Uridine => dTDP + H+ + UMP  (cytosol)
   Genes: IE5_RS21535
   MetaNetX MNXR73845

21. yUMP synthetase, EC 4.2.1.70
   alpha-D-Ribose 5-phosphate + uracil <=> H2O + Pseudouridine 5-phosphate  (cytosol)
   Genes: ((IE5_RS01940 or IE5_RS22350 or IE5_RS00335) and IE5_RS18625) or (IE5_RS19035 and unknown genes and IE5_RS23190 and (IE5_RS07150 or WP_000440556.1))
   MetaNetX MNXR70083

Genes: 1053184.3.3784_5.peg, 1053184.3.3781_1.peg, 1053184.3.3782_4.peg, 1053184.3.5215_19.peg, 1053184.3.3783_6.peg, 1053184.3.3778_14.peg, 1053184.3.3777_13.peg, IE5_RS21535, WP_000106112.1, IE5_RS14475, WP_001080555.1, WP_000537078.1, IE5_RS14800, IE5_RS01940, IE5_RS22350, IE5_RS00335, IE5_RS18625, IE5_RS19035, IE5_RS23190, IE5_RS07150, WP_000440556.1